AGORA2 Enterococcus faecalis B1933: Heme synthesis
Organism: Enterococcus faecalis B1933
7 reactions and 2 genes.

1. Ferrochelatase, Cytosol
   Fe2+ + Protoporphyrin → 2 proton + Protoheme  (cytosol)
   Genes: SO9_RS14150

2. glutamate-1-semialdehyde aminotransferase, EC 5.4.3.8
   L-Glutamate 1-semialdehyde ⇌ 5-Amino-4-oxopentanoate  (cytosol)

3. Porphobilinogen Synthase, EC 4.2.1.24
   2 5-Amino-4-oxopentanoate → 2 Water + proton + Porphobilinogen  (cytosol)

4. Hydroxymethylbilane Synthase, EC 2.5.1.61, 4.3.1.8
   Water + 4 Porphobilinogen → Hydroxymethylbilane + 4 Ammonium  (cytosol)

5. Uroporphyrinogen-Iii Synthase, EC 4.2.1.75
   Hydroxymethylbilane → Water + Uroporphyrinogen III  (cytosol)

6. Uroporphyrinogen Decarboxylase (Uroporphyrinogen Iii), EC 4.1.1.37
   4 proton + Uroporphyrinogen III → 4 Carbon dioxide + Coproporphyrinogen III  (cytosol)

7. Coproporphyrinogen Oxidase (O2 Required), EC 1.3.3.3
   Coproporphyrinogen III + 2 proton + O2 → 2 Carbon dioxide + 2 Water + Protoporphyrinogen IX  (cytosol)
   Genes: SO9_RS10890